A KEGG organism pathway
Organism: Rhodopseudomonas sp. P1 (Prokaryotes > Bacteria > Alphaproteobacteria > Rhodopseudomonas)
The steps and any description are KEGG's general ones. This genome's genes are matched to them by orthology.
Only part of this genome's gene assignments is listed here.

Reactions:
  Palmitoyl-CoA => trans-Hexadec-2-enoyl-CoA. Palmitoyl-CoA + FAD <=> trans-Hexadec-2-enoyl-CoA + FADH2 (R01279, EC 1.3.8.7). Catalysed by acyl-CoA dehydrogenase: LRC39_02445, LRC39_02450, LRC39_08840.
  Tetradecanoyl-CoA => trans-Tetradec-2-enoyl-CoA. Tetradecanoyl-CoA + FAD <=> trans-Tetradec-2-enoyl-CoA + FADH2 (R03990, EC 1.3.8.7). Catalysed by acyl-CoA dehydrogenase: LRC39_02445, LRC39_02450, LRC39_08840.
  Lauroyl-CoA => 2-trans-Dodecenoyl-CoA. Lauroyl-CoA + FAD <=> 2-trans-Dodecenoyl-CoA + FADH2 (R03857, EC 1.3.8.7). Catalysed by acyl-CoA dehydrogenase: LRC39_02445, LRC39_02450, LRC39_08840.
  Decanoyl-CoA => trans-Dec-2-enoyl-CoA. Decanoyl-CoA + FAD <=> trans-Dec-2-enoyl-CoA + FADH2 (R04754, EC 1.3.8.7). Catalysed by acyl-CoA dehydrogenase: LRC39_02445, LRC39_02450, LRC39_08840.
  Octanoyl-CoA => trans-Oct-2-enoyl-CoA. Octanoyl-CoA + FAD <=> trans-Oct-2-enoyl-CoA + FADH2 (R03777, EC 1.3.8.7). Catalysed by acyl-CoA dehydrogenase: LRC39_02445, LRC39_02450, LRC39_08840.
  Hexanoyl-CoA => trans-Hex-2-enoyl-CoA. Hexanoyl-CoA + FAD <=> trans-Hex-2-enoyl-CoA + FADH2 (R04751, EC 1.3.8.7). Catalysed by acyl-CoA dehydrogenase: LRC39_02445, LRC39_02450, LRC39_08840.
  3-Oxohexanoyl-CoA <=> Butanoyl-CoA + Acetyl-CoA. Acetyl-CoA + Butanoyl-CoA <=> CoA + 3-Oxohexanoyl-CoA (R01177, EC 2.3.1.9). Catalysed by acetyl-CoA C-acetyltransferase: LRC39_16395.
  Butanoyl-CoA => Crotonoyl-CoA. Butanoyl-CoA + FAD <=> FADH2 + Crotonoyl-CoA (R01175, EC 1.3.8.7). Catalysed by acyl-CoA dehydrogenase: LRC39_02445, LRC39_02450, LRC39_08840.
  Acetoacetyl-CoA <=> Acetyl-CoA. 2 Acetyl-CoA <=> CoA + Acetoacetyl-CoA (R00238, EC 2.3.1.9). Catalysed by acetyl-CoA C-acetyltransferase: LRC39_16395.
  Hexadecanoic acid <=> Palmitoyl-CoA. ATP + Hexadecanoic acid + CoA <=> AMP + Palmitoyl-CoA + Diphosphate (R01280, EC 6.2.1.3). Catalysed by long-chain-fatty-acid---CoA ligase: LRC39_11040.

Name of this pathway: Fatty acid degradation - Rhodopseudomonas sp. P1
KEGG pathway rhoe00071
Class: Metabolism > Lipid metabolism

Modules complete in this genome:
  beta-Oxidation, acyl-CoA synthesis (M00086)
  beta-Oxidation (M00087)
